AGORA2 Escherichia coli 2788150: Vitamin B6 metabolism
Organism: Escherichia coli 2788150
14 reactions and 18 genes.

- D-Erythrose 4-phosphate + Water + Nicotinamide adenine dinucleotide <=> 4-Phospho-D-erythronate + 2 proton + Nicotinamide adenine dinucleotide - reduced in the cytosol. Erythrose 4-phosphate dehydrogenase (EC 1.2.1.72), encoded by 1116017.3.1554.peg.
- 4-Phospho-D-erythronate + Nicotinamide adenine dinucleotide <=> proton + Nicotinamide adenine dinucleotide - reduced + 2-Oxo-3-hydroxy-4-phosphobutanoate in the cytosol. Erythronate 4-phosphate (4per) dehydrogenase (EC 1.1.1.290), encoded by 1116017.3.2509_3.peg or 1116017.3.3088_4.peg.
- L-glutamate + 2-Oxo-3-hydroxy-4-phosphobutanoate <=> 2-Oxoglutarate + O-Phospho-4-hydroxy-L-threonine in the cytosol. O-Phospho-4-hydroxy-L-threonine:2-oxoglutarate aminotransferase (EC 2.6.1.52), encoded by 1116017.3.984.peg.
- Water + O-Phospho-4-hydroxy-L-threonine => 4-Hydroxy-L-threonine + hydrogenphosphate in the cytosol. 4-Hydroxy-L-threonine synthase (EC 4.2.3.1), encoded by EC2788150_RS02275 or WP_001711228.1.
- Nicotinamide adenine dinucleotide + O-Phospho-4-hydroxy-L-threonine <=> 2-Amino-3-oxo-4-phosphonooxybutyrate + proton + Nicotinamide adenine dinucleotide - reduced in the cytosol. NAD-dependent threonine 4-phosphate dehydrogenase (EC 1.1.1.262), encoded by 1116017.3.47_6.peg.
- 2-Amino-3-oxo-4-phosphonooxybutyrate + proton => 3-Amino-2-oxopropyl phosphate + Carbon dioxide in the cytosol. 4-hydroxythreonine-4-phosphate dehydrogenase (EC 1.1.1.262), encoded by EC2788150_RS24535.
- 3-Amino-2-oxopropyl phosphate + 1-deoxy-D-xylulose 5-phosphate => 2 Water + proton + Pyridoxine 5-phosphate + hydrogenphosphate in the cytosol. pyridoxine 5-phosphate synthase (EC 2.6.99.2), encoded by 1116017.3.2741.peg.
- O2 + Pyridoxine 5-phosphate => Hydrogen peroxide + Pyridoxal 5-phosphate in the cytosol. Pyridoxine 5-Phosphate Oxidase (EC 1.4.3.5), encoded by 1116017.3.1780.peg.
- Nicotinamide adenine dinucleotide + Pyridoxine 5-phosphate => proton + Nicotinamide adenine dinucleotide - reduced + Pyridoxal 5-phosphate in the cytosol. pyridoxine 5-phosphate oxidase (anaerboic (EC 1.4.3.5), no gene assigned.
- Nicotinamide adenine dinucleotide + O-Phospho-4-hydroxy-L-threonine <=> 3-Amino-2-oxopropyl phosphate + Carbon dioxide + Nicotinamide adenine dinucleotide - reduced in the cytosol. 4-(phosphonooxy)threonine:NAD oxidoreductase, encoded by EC2788150_RS24535.
- ATP + Pyridoxamine => ADP + proton + Pyridoxamine 5-phosphate in the cytosol. Pyridoxamine Kinase (EC 2.7.1.35), encoded by (WP_000789751.1 or EC2788150_RS12735 or EC2788150_RS16595) or (WP_000241660.1 or EC2788150_RS02280).
- Water + O2 + Pyridoxamine 5-phosphate => Hydrogen peroxide + Ammonium + Pyridoxal 5-phosphate in the cytosol. Pyridoxamine 5-Phosphate Oxidase (EC 1.4.3.5), encoded by EC2788150_RS16585.
- ATP + Pyridoxal => ADP + proton + Pyridoxal 5-phosphate in the cytosol. Pyridoxal Kinase (EC 2.7.1.35), encoded by 1116017.3.1778_11.peg or 1116017.3.2592_11.peg.
- ATP + Pyridoxine => ADP + proton + Pyridoxine 5-phosphate in the cytosol. Pyridoxine Kinase (EC 2.7.1.35), encoded by (EC2788150_RS16595 or EC2788150_RS12735 or WP_000789751.1) or (WP_000241660.1 or EC2788150_RS02280).